Aminoacyl-tRNA biosynthesis in Fibrobacter succinogenes (strain ATCC 19169 / S85)
Subsystem of Path2Models BMID000000142648, a genome-scale metabolic model of Fibrobacter succinogenes (strain ATCC 19169 / S85). It holds 23 reactions and 26 genes.
The model assigns no subsystems; reactions are grouped by the KEGG pathway of their KEGG reaction, so a group may be only a fragment of its pathway. Arrows are two-way because the pipeline did not curate directions.

1. 10-Formyltetrahydrofolate:L-methionyl-tRNA N-formyltransferase, EC 2.1.2.9
   (6S)-5,6,7,8-tetrahydrofolate + N-formylmethionyl-tRNA(fMet) <=> 10-formyltetrahydrofolate(2-) + Met-tRNA(Met)  (intracellular)
   Genes: FSU_2776
   KEGG R03940

2. L-Methionine:tRNAMet ligase (AMP-forming), EC 6.1.1.10
   H(+) + diphosphate(3-) + AMP + Met-tRNA(Met) <=> ATP + L-methionine zwitterion + tRNA(Met)  (intracellular)
   Genes: FSU_0104
   KEGG R03659

3. L-Cysteine:tRNA(Cys) ligase (AMP-forming), EC 6.1.1.16
   H(+) + ATP + L-cysteine zwitterion + tRNA(Cys) <=> diphosphate(3-) + AMP + L-cysteinyl-tRNA(Cys)  (intracellular)
   Genes: FSU_1200
   KEGG R03650

4. L-glutamate:tRNA(Glu) ligase (AMP-forming), EC 6.1.1.17, 6.1.1.24
   ATP + L-glutamate + tRNA(Glu) <=> diphosphate(3-) + AMP + L-glutamyl-tRNA(Glu)  (intracellular)
   Genes: FSU_1175 or FSU_2505
   KEGG R05578

5. Glu-tRNA(Gln):L-glutamine amido-ligase(ADP-forming), EC 6.3.5.7
   H2O + ATP + L-glutamine zwitterion + L-glutamyl-tRNA(Glu) <=> 2 H(+) + ADP + L-glutamate + Gln-tRNA(Gln) + phosphate  (intracellular)
   Genes: FSU_0124 or FSU_3019 or FSU_3109
   KEGG R03905

6. L-Glutamine:tRNA(Gln) ligase (AMP-forming), EC 6.1.1.18
   H(+) + diphosphate(3-) + AMP + Gln-tRNA(Gln) <=> ATP + L-glutamine zwitterion + tRNA(Gln)  (intracellular)
   Genes: FSU_0840
   KEGG R03652

7. Asp-tRNA(Asn):L-glutamine amido-ligase (ADP-forming), EC 6.3.5.6
   H2O + ATP + L-glutamine zwitterion + L-aspartyl-tRNA(Asn) <=> 2 H(+) + ADP + L-glutamate + Asn-tRNA(Asn) + phosphate  (intracellular)
   Genes: FSU_0124 or FSU_3019 or FSU_3109
   KEGG R04212

8. L-Isoleucine:tRNA(Ile) ligase (AMP-forming), EC 6.1.1.5
   H(+) + diphosphate(3-) + AMP + L-isoleucyl-tRNA(Ile) <=> L-isoleucine zwitterion + ATP + tRNA(Ile)  (intracellular)
   Genes: FSU_2306
   KEGG R03656

9. L-Histidine:tRNA(His) ligase (AMP-forming), EC 6.1.1.21
   H(+) + diphosphate(3-) + AMP + L-histidyl-tRNA(His) <=> L-histidine zwitterion + ATP + tRNA(His)  (intracellular)
   Genes: FSU_3184
   KEGG R03655

10. L-Phenylalanine:tRNA(Ala) ligase (AMP-forming), EC 6.1.1.20
   H(+) + diphosphate(3-) + AMP + L-phenylalanyl-tRNA(Phe) <=> ATP + tRNA(Phe) + L-phenylalanine  (intracellular)
   Genes: FSU_0693 or FSU_1214
   KEGG R03660

11. L-Arginine:tRNA(Arg) ligase (AMP-forming), EC 6.1.1.19
   2 H(+) + diphosphate(3-) + AMP + Arg-tRNA(Arg) <=> ATP + L-argininium(1+) + tRNA(Arg)  (intracellular)
   Genes: FSU_0880
   KEGG R03646

12. glycine:tRNA(Gly) ligase (AMP-forming), EC 6.1.1.14
   H(+) + diphosphate(3-) + AMP + glycyl-tRNA(Gly) <=> glycine + ATP + tRNA(Gly)  (intracellular)
   Genes: FSU_0328
   KEGG R03654

13. L-Aspartate:tRNA(Asp) ligase (AMP-forming), EC 6.1.1.12, 6.1.1.23
   ATP + L-aspartate(1-) + tRNA(Asp) <=> diphosphate(3-) + AMP + L-aspartyl-tRNA(Asn)  (intracellular)
   Genes: FSU_0089
   KEGG R05577

14. L-Serine:tRNA(Ser) ligase (AMP-forming), EC 6.1.1.11
   H(+) + diphosphate(3-) + AMP + L-seryl-tRNA(Ser) <=> ATP + L-serine + tRNA(Ser)  (intracellular)
   Genes: FSU_2954
   KEGG R03662

15. L-serine:tRNASec ligase (AMP-forming), EC 6.1.1.11
   H(+) + ATP + L-serine + tRNA(Sec) <=> diphosphate(3-) + AMP + L-seryl-tRNA(Sec)  (intracellular)
   Genes: FSU_2954
   KEGG R08218

16. L-Valine:tRNAVal ligase (AMP-forming), EC 6.1.1.9
   H(+) + diphosphate(3-) + AMP + L-valyl-tRNA(Val) <=> L-valine zwitterion + ATP + tRNA(Val)  (intracellular)
   Genes: FSU_1136
   KEGG R03665

17. L-Alanine:tRNA(Ala) ligase (AMP-forming), EC 6.1.1.7
   H(+) + diphosphate(3-) + AMP + Ala-tRNA(Ala) <=> ATP + L-alanine zwitterion + tRNA(Ala)  (intracellular)
   Genes: FSU_1489
   KEGG R03038

18. L-Lysine:tRNALys ligase (AMP-forming), EC 6.1.1.6
   H(+) + ATP + L-lysinium(1+) + MNXM95609 <=> diphosphate(3-) + AMP + L-lysyl-tRNA(Lys)  (intracellular)
   Genes: FSU_1507 or FSU_3204
   KEGG R03658

19. L-Leucine:tRNA(Leu) ligase (AMP-forming), EC 6.1.1.4
   H(+) + diphosphate(3-) + AMP + Leu-tRNA(Leu) <=> L-leucine zwitterion + ATP + tRNA(Leu)  (intracellular)
   Genes: FSU_1619
   KEGG R03657

20. L-Threonine:tRNA(Thr) ligase (AMP-forming), EC 6.1.1.3
   H(+) + diphosphate(3-) + AMP + L-threonyl-tRNA(Thr) <=> L-threonine zwitterion + ATP + tRNA(Thr)  (intracellular)
   Genes: FSU_2617
   KEGG R03663

21. L-Tryptophan -tRNA(Trp) ligase (AMP-forming), EC 6.1.1.2
   H(+) + diphosphate(3-) + AMP + L-tryptophyl-tRNA(Trp) <=> ATP + tRNA(Trp) + L-tryptophan zwitterion  (intracellular)
   Genes: FSU_0907
   KEGG R03664

22. L-Tyrosine:tRNA(Tyr) ligase (AMP-forming), EC 6.1.1.1
   H(+) + diphosphate(3-) + AMP + L-tyrosyl-tRNA(Tyr) <=> ATP + L-tyrosine zwitterion + tRNA(Tyr)  (intracellular)
   Genes: FSU_2391
   KEGG R02918

23. L-proline:tRNA(Pro) ligase (AMP-forming), EC 6.1.1.15
   H(+) + diphosphate(3-) + AMP + L-prolyl-tRNA(Pro) <=> L-proline + ATP + tRNA(Pro)  (intracellular)
   Genes: FSU_0165
   KEGG R03661